One subsystem of 997890.6 (emmamglass/PATHGENN), a genome-scale metabolic model of Bacteroides uniformis CL03T12C37: 21 reactions and 47 genes.
The model file names no subsystems; reactions are grouped by the subsystem or pathway that their identifiers have in BiGG, VMH, KEGG or MetaCyc, so a group may be only a fragment of its pathway.
The model names genes by KEGG entries, such as bun:Bun01g_37010. These are probably homologs, not this organism's own genes.

- UDP-N-acetylglucosamine + Phosphoenolpyruvate -> UDP-N-acetylglucosamine enolpyruvate + Phosphate in the cytosol. Phosphoenolpyruvate:Udp-N-Acetyl-D-Glucosamine 1-Carboxyvinyl-Transferase (EC 2.5.1.7), encoded by bun:Bun01g_37010.
- UDP-MurNAc + NADP <-> NADPH + H+ + UDP-N-acetylglucosamine enolpyruvate in the cytosol. UDP-N-acetylmuramate:NADP+ oxidoreductase (EC 1.1.1.158, 1.3.1.98), encoded by bun:Bun01g_31370.
- UDP-MurNAc + NAD <-> NADH + H+ + UDP-N-acetylglucosamine enolpyruvate in the cytosol. UDP-N-acetylmuramate:NADP+ oxidoreductase (EC 1.1.1.158, 1.3.1.98), encoded by bun:Bun01g_31370.
- Chitobiose + H2O <-> 2 N-Acetyl-beta-D-glucosamine in the cytosol. chitobiose N-acetylglucosaminohydrolase (EC 3.2.1.52), encoded by sgw:D7D53_00670 or pth:PTH_2281 or fbe:FF125_09250 or bun:Bun01g_33910 or gdj:Gdia_1396 or rbar:AWN76_000305 or fcr:HYN56_03295 or ecog:FIV45_17100 or bun:Bun01g_18850 or tfo:BFO_0004 or bun:Bun01g_36790 or bun:Bun01g_11880 or bxy:BXY_42670 or fls:GLV81_17580 or hhd:HBHAL_2473 or bun:Bun01g_00670 or aaxa:NCTC10138_00181 or rmr:Rmar_0925.
- N-Acetyl-beta-D-glucosamine <-> N-Acetyl-D-mannosamine in the cytosol. N-acetyl-D-glucosamine 2-epimerase (EC 5.1.3.8), encoded by bcae:A4V03_00135.
- 5-acetamido-3,5-dideoxy-D-glycero-beta-D-galacto-non-2-ulopyranosonate <-> Pyruvate + N-Acetyl-D-mannosamine in the cytosol. N-Acetylneuraminate pyruvate-lyase (N-acetyl-D-mannosamine-forming) (EC 4.1.3.3), encoded by bzg:C4H11_13195.
- UDP-N-acetylglucosamine -> UDP-2-acetamido-2,6-dideoxy-beta-L-arabino-4-hexulose + H2O in the cytosol. Udp-N-Acetylglucosamine Hydro-Lyase (Inverting; Udp-2-Acetamido-2,6-Dideoxy-Beta-L-Arabino-Hexos-4-Ulose-Forming) (EC 4.2.1.115), encoded by mib:UY43_C0001G0711 or bhl:Bache_1938 or osp:Odosp_3025 or hmu:Hmuk_1471.
- UDP-2-acetamido-4-amino-2,4,6-trideoxy-beta-L-altrose + 2-Oxoglutarate <-> L-Glutamate + UDP-2-acetamido-2,6-dideoxy-beta-L-arabino-4-hexulose in the cytosol. Udp-4-Amino-4,6-Dideoxy-N-Acetyl-Beta-L-Altrosamine:2-Oxoglutarate Aminotransferase (EC 2.6.1.92), encoded by cni:Calni_0710 or clt:CM240_1652.
- UDP-L-Ara4O + L-Glutamate <-> UDP-L-Ara4N + 2-Oxoglutarate in the cytosol. rxn07474 (EC 2.6.1.87, 2.6.1.92), encoded by cvi:CV_4118 or naf:GQ61_04745 or pse:NH8B_0426.
- N-Acetylmuramate + Protein N-pros-phosphohistidine <-> 2-acetamido-3-O-[(1R)-1-carboxylatoethyl]-2-deoxy-6-O-phosphonato-beta-D-glucopyranose + Protein histidine in the cytosol. Protein-N(pai)-phosphohistidine:sugar N(pai)-phosphotransferase (EC 2.7.1.69), encoded by cjt:EG359_20970.
- 2-acetamido-3-O-[(1R)-1-carboxylatoethyl]-2-deoxy-6-O-phosphonato-beta-D-glucopyranose + H2O <-> N-Acetyl-D-glucosamine 6-phosphate + D-Lactate in the cytosol. N-Acetylmuramate 6-Phosphate Hydro-Lyase (N-Acetyl-D-Glucosamine 6-Phosphate Forming) (EC 4.2.1.126), encoded by bun:Bun01g_03830.
- UDP-L-Ara4FN + H+ + Undecaprenylphosphate <-> Undecaprenyl phosphate alpha-L-Ara4FN + UDP in the cytosol. Udp-4-Deoxy-4-Formamido-L-Arabinose:Undecaprenyl-Phosphate 4-Deoxy-4-Formamido-L-Arabinosyltransferase (EC 2.4.2.-, 2.7.8.30), encoded by spir:CWM47_13090 or dao:Desac_2864.
- GLUM + ATP <-> D-Glucosamine phosphate + ADP + H+ in the cytosol. Atp:D-Glucosamine 6-Phosphotransferase (EC 2.7.1.1, 2.7.1.8), encoded by pgi:PG_1100.
- H2O + D-Glucosamine phosphate <-> NH3 + 6-O-phosphonato-beta-D-fructofuranose in the cytosol. D-Glucosamine-6-Phosphate Aminohydrolase (Ketol Isomerizing) (EC 3.5.99.6), encoded by bsa:Bacsa_2236 or bun:Bun01g_21410 or bun:Bun01g_37240 or bun:Bun01g_16020.
- UDP-N-acetylglucosamine <-> UDP-N-acetyl-D-galactosamine in the cytosol. UDP-N-acetyl-D-glucosamine 4-epimerase (EC 5.1.3.2, 5.1.3.7), encoded by bcel:BcellWH2_00200.
- H2O + 2 NAD + UDP-N-acetyl-D-galactosamine <-> UDP-N-acetyl-D-galactosaminuronic acid + 2 NADH + 3 H+ in the cytosol. rxn04703 (EC 1.1.1.-), encoded by bcel:BcellWH2_00199.
- N-Acetylneuraminate 9-phosphate + H2O -> Phosphate + 5-acetamido-3,5-dideoxy-D-glycero-beta-D-galacto-non-2-ulopyranosonate in the cytosol. N-Acetylneuraminate 9-phosphate phosphohydrolase (EC 3.1.3.29), encoded by vph:VPUCM_0044.
- UDP-2,4-bis(acetamido)-2,4,6-trideoxy-beta-L-altropyranose + H2O <-> 2,4-Bis(acetamido)-2,4,6-trideoxy-beta-L-altropyranose + UDP in the cytosol. UDP-2,4-bis(acetamido)-2,4,6-trideoxy-beta-L-altropyranose hydrolase (EC 3.6.1.57), encoded by bhl:Bache_1943.
- H2O + Phosphoenolpyruvate + 2,4-Bis(acetamido)-2,4,6-trideoxy-beta-L-altropyranose -> 5,7-Bis(acetylamino)-3,5,7,9-tetradeoxy-L-glycero-alpha-L-manno-2-nonulopyranosonic acid + Phosphate in the cytosol. phosphoenolpyruvate:2,4-bis(acetylamino)-2,4,6-trideoxy-beta-L-altropyranose transferase (phosphate-hydrolysing, 2,7-acetylamino-transfering, 2-carboxy-2-oxoethyl-forming) (EC 2.5.1.97), encoded by est:DN752_19920.
- CTP + 5,7-Bis(acetylamino)-3,5,7,9-tetradeoxy-L-glycero-alpha-L-manno-2-nonulopyranosonic acid -> CMP-5,7-diacetamido-3,5,7,9-tetradeoxy-L-glycero-alpha-L-manno-non-2-ulopyranosonate + PPi + H+ in the cytosol. CTP:pseudaminate cytidylyltransferase (EC 2.7.7.81), encoded by bhl:Bache_1940.
- UDP-N-acetylglucosamine <-> UDP-N-acetyl-D-mannosamine in the cytosol. UDP-N-acetyl-D-glucosamine 2-epimerase (EC 5.1.3.14), encoded by bun:Bun01g_24490.

Genes: bun:Bun01g_37010, bcae:A4V03_00135, sgw:D7D53_00670, pth:PTH_2281, fbe:FF125_09250, bun:Bun01g_33910, gdj:Gdia_1396, rbar:AWN76_000305, fcr:HYN56_03295, ecog:FIV45_17100, bun:Bun01g_18850, tfo:BFO_0004, bun:Bun01g_36790, bun:Bun01g_11880, bxy:BXY_42670, fls:GLV81_17580, hhd:HBHAL_2473, bun:Bun01g_00670, aaxa:NCTC10138_00181, rmr:Rmar_0925, mib:UY43_C0001G0711, bhl:Bache_1938, osp:Odosp_3025, hmu:Hmuk_1471, cjt:EG359_20970, spir:CWM47_13090, dao:Desac_2864, pgi:PG_1100, bcel:BcellWH2_00200, vph:VPUCM_0044, cvi:CV_4118, naf:GQ61_04745, pse:NH8B_0426, bsa:Bacsa_2236, bun:Bun01g_21410, bun:Bun01g_37240, bun:Bun01g_16020, bhl:Bache_1943, cni:Calni_0710, clt:CM240_1652, est:DN752_19920, bhl:Bache_1940, bzg:C4H11_13195, bun:Bun01g_31370, bun:Bun01g_03830, bun:Bun01g_24490, bcel:BcellWH2_00199

Subsystem: Amino sugar and nucleotide sugar metabolism